One subsystem of filtered-Reactions.tbl (DriesClose/Validation-PaRMMoSaHN), a genome-scale metabolic model of an organism or community that the file does not name: 4 reactions and 4 genes.

1. N2-Acetyl-L-ornithine:2-oxoglutarate aminotransferase, EC 2.6.1.11, 2.6.1.69
   2-Oxoglutarate + N-Acetylornithine <-> L-Glutamate + 2-Acetamido-5-oxopentanoate  (cytosol)
   Genes: BPNJPA_09905
   KEGG R02283; MetaNetX MNXR95388

2. Acetyl-CoA:L-glutamate N-acetyltransferase, EC 2.3.1.1
   L-Glutamate + Acetyl-CoA -> H+ + CoA + N-Acetyl-L-glutamate  (cytosol)
   Genes: BPNJPA_09915
   KEGG R00259; MetaNetX MNXR95259

3. ATP:N-acetyl-L-glutamate 5-phosphotransferase, EC 2.7.2.8
   ATP + N-Acetyl-L-glutamate <-> ADP + n-acetylglutamyl-phosphate  (cytosol)
   Genes: BPNJPA_09910
   KEGG R02649; MetaNetX MNXR95256

4. N-acetyl-L-glutamate-5-semialdehyde:NADP+ 5-oxidoreductase (phosphrylating), EC 1.2.1.38
   Phosphate + NADP + 2-Acetamido-5-oxopentanoate <-> H+ + NADPH + n-acetylglutamyl-phosphate  (cytosol)
   Genes: BPNJPA_09925
   KEGG R03443; MetaNetX MNXR95530

Genes: BPNJPA_09915, BPNJPA_09905, BPNJPA_09910, BPNJPA_09925

Subsystem: L-ornithine biosynthesis I